sucrose degradation IV (sucrose phosphorylase) in an organism or community that the file does not name
Subsystem of GCA_000020225.1 (dienerlab/2026_strain_course), a genome-scale metabolic model of an organism or community that the file does not name. It holds 9 reactions and 2 genes.

1. alpha-D-Glucose 1-phosphate 1,6-phosphomutase (rxn00704_c0), EC 5.4.2.2
   Glucose-1-phosphate ⇌ D-glucose-6-phosphate  (cytosol)
   Genes: CP001071_1_156
   KEGG R08639; MetaNetX MNXR102548

2. D-glucose-6-phosphate aldose-ketose-isomerase (rxn00558_c0), EC 5.3.1.9
   D-glucose-6-phosphate ⇌ D-fructose-6-phosphate  (cytosol)
   Genes: CP001071_1_1985
   KEGG R00771; MetaNetX MNXR106678

3. beta-D-Glucose 6-phosphate ketol-isomerase (rxn02380_c0), EC 5.3.1.9
   beta-D-Glucose 6-phosphate ⇌ D-fructose-6-phosphate  (cytosol)
   Genes: CP001071_1_1985

4. alpha-D-Glucose 6-phosphate ketol-isomerase (rxn01977_c0), EC 5.3.1.9
   D-glucose-6-phosphate ⇌ beta-D-Glucose 6-phosphate  (cytosol)
   Genes: CP001071_1_1985

5. alpha-D-glucose 1,6-phosphomutase (rxn12204_c0), EC 5.4.2.2
   Glucose-1-phosphate ⇌ beta-D-Glucose 6-phosphate  (cytosol)
   Genes: CP001071_1_156

6. D-Ribose 1,5-phosphomutase (rxn00778_c0), EC 5.4.2.2
   Ribose 1-phosphate ⇌ ribose-5-phosphate  (cytosol)
   Genes: CP001071_1_156
   MetaNetX MNXR106810

7. alpha-D-Hexose 1-phosphate 1,6-phosphomutase (rxn02379_c0), EC 5.4.2.2
   alpha-D-Hexose 1-phosphate ⇌ alpha-D-Hexose 6-phosphate  (cytosol)
   Genes: CP001071_1_156
   KEGG R03319; MetaNetX MNXR108091

8. D-Ribose 1,5-phosphomutase (rxn15115_c0), EC 5.4.2.2
   Ribose 1-phosphate ⇌ alpha-D-Ribose 5-phosphate  (cytosol)
   Genes: CP001071_1_156

9. alpha-D-Glucose 6-phosphate ketol-isomerase (rxn15364_c0), EC 5.3.1.9
   6-O-phosphonato-alpha-D-glucopyranose ⇌ 6-O-phosphonato-beta-D-fructofuranose  (cytosol)
   Genes: CP001071_1_1985